Glyoxylate and dicarboxylate metabolism in Staphylococcus aureus M1533
Subsystem of AGORA2 Staphylococcus aureus M1533, a genome-scale metabolic model of Staphylococcus aureus M1533, version 2.01. It holds 7 reactions and 9 genes.

1. Formate Dehydrogenase (FDH), EC 1.2.1.2
   Formate + Nicotinamide adenine dinucleotide -> Carbon dioxide + Nicotinamide adenine dinucleotide - reduced  (cytosol)
   Genes: UEI_RS13035 or UEI_RS15850 or UEI_RS12895

2. Glycoaldehyde:CO2 ligase (GCALDL), EC 4.1.1.40
   Carbon dioxide + glycolaldehyde -> proton + 3-hydroxypyruvate  (cytosol)

3. glu-L[c]:ferredoxin oxidoreductase (transaminating) (GLFRDO), EC 1.4.7.1
   Oxidized ferredoxin + 2 L-glutamate <-> 2-Oxoglutarate + Reduced ferredoxin + L-glutamine  (cytosol)
   Genes: UEI_RS13775

4. Glyoxylate Oxidase (GLXO1)
   glyoxylate + Water + Nicotinamide adenine dinucleotide -> 2 proton + Nicotinamide adenine dinucleotide - reduced + oxalate(2-)  (cytosol)
   Genes: UEI_RS12120 or UEI_RS11225

5. Glycolate dehydrogenase (NAD) (GLYCLTDx), EC 1.1.1.26
   glyoxylate + proton + Nicotinamide adenine dinucleotide - reduced -> glycolate + Nicotinamide adenine dinucleotide  (cytosol)
   Genes: (UEI_RS06200 or UEI_RS13010) and (UEI_RS06200 or UEI_RS13010)

6. Glycolate Dehydrogenase (NADP) (GLYCLTDy), EC 1.1.1.79
   glyoxylate + proton + Nicotinamide adenine dinucleotide phosphate - reduced -> glycolate + Nicotinamide adenine dinucleotide phosphate  (cytosol)
   Genes: (UEI_RS13010 or UEI_RS06200) and (UEI_RS13010 or UEI_RS06200)

7. Phosphoglycolate Phosphatase (PGLYCP), EC 3.1.3.18
   2-phosphonatoglycolate(3-) + Water -> glycolate + hydrogenphosphate  (cytosol)
   Genes: UEI_RS13090